Membrane Lipid Metabolism in Mesoflavibacter zeaxanthinifaciens DSM 18436
Subsystem of EMBL GEMs Mesoflavibacter zeaxanthinifaciens DSM 18436, a genome-scale metabolic model of Mesoflavibacter zeaxanthinifaciens DSM 18436. It holds 42 reactions and 20 genes.
The model file names no subsystems; reactions are grouped by the subsystem or pathway that their identifiers have in BiGG, VMH, KEGG or MetaCyc, so a group may be only a fragment of its pathway.

reaction | equation | compartment | EC | gene rule | PMID
ACACT5r: Acetyl-CoA C-acyltransferase (decanoyl-CoA) (r) | 3-Oxododecanoyl-CoA + Coenzyme A -> Acetyl-CoA + Decanoyl-CoA (n-C10:0CoA) | cytosol | 2.3.1.9 | WP_027878617.1 | -
ACACT1r: Acetyl-CoA C-acetyltransferase | 2 Acetyl-CoA <-> Acetoacetyl-CoA + Coenzyme A | cytosol | 2.3.1.9 | WP_027878617.1 or WP_027879072.1 | -
HACD1: 3-hydroxyacyl-CoA dehydrogenase (acetoacetyl-CoA) | Acetoacetyl-CoA + H+ + Nicotinamide adenine dinucleotide - reduced <-> (S)-3-Hydroxybutanoyl-CoA + Nicotinamide adenine dinucleotide | cytosol | 1.1.1.35 | WP_027878769.1 | -
ECOAH1: 3-hydroxyacyl-CoA dehydratase (3-hydroxybutanoyl-CoA) | (S)-3-Hydroxybutanoyl-CoA <-> Crotonoyl-CoA + H2O | cytosol | 4.2.1.55 | WP_027879198.1 | -
ACOAD1f: Acyl-CoA dehydrogenase (butanoyl-CoA) | Butanoyl-CoA + Flavin adenine dinucleotide oxidized <-> Crotonoyl-CoA + Flavin adenine dinucleotide reduced | cytosol | 1.3.99.3 | WP_027880325.1 | -
ACACT2r: Acetyl-CoA C-acyltransferase (butanoyl-CoA) (r) | Acetyl-CoA + Butanoyl-CoA <-> 3-Oxohexanoyl-CoA + Coenzyme A | cytosol | 2.3.1.9 | WP_027878617.1 | -
HACD2: 3-hydroxyacyl-CoA dehydrogenase (3-oxohexanoyl-CoA) | 3-Oxohexanoyl-CoA + H+ + Nicotinamide adenine dinucleotide - reduced <-> (S)-3-Hydroxyhexanoyl-CoA + Nicotinamide adenine dinucleotide | cytosol | 1.1.1.35 | WP_027878618.1 or WP_027878769.1 | -
ECOAH2: 3-hydroxyacyl-CoA dehydratase (3-hydroxyhexanoyl-CoA) | (S)-3-Hydroxyhexanoyl-CoA <-> H2O + Trans-Hex-2-enoyl-CoA | cytosol | 4.2.1.74 | WP_027879198.1 | -
ACOAD2f: Acyl-CoA dehydrogenase (hexanoyl-CoA) | Flavin adenine dinucleotide oxidized + Hexanoyl-CoA (n-C6:0CoA) <-> Flavin adenine dinucleotide reduced + Trans-Hex-2-enoyl-CoA | cytosol | 1.3.99.3 | WP_027880325.1 | -
ACACT3r: Acetyl-CoA C-acyltransferase (hexanoyl-CoA) (r) | Acetyl-CoA + Hexanoyl-CoA (n-C6:0CoA) <-> 3-Oxooctanoyl-CoA + Coenzyme A | cytosol | 2.3.1.9 | WP_027878617.1 | -
HACD3: 3-hydroxyacyl-CoA dehydrogenase (3-oxooctanoyl-CoA) | 3-Oxooctanoyl-CoA + H+ + Nicotinamide adenine dinucleotide - reduced <-> (S)-3-Hydroxyoctanoyl-CoA + Nicotinamide adenine dinucleotide | cytosol | 1.1.1.35 | WP_027878618.1 or WP_027878769.1 | -
ECOAH3: 3-hydroxyacyl-CoA dehydratase (3-hydroxyoctanoyl-CoA) | (S)-3-Hydroxyoctanoyl-CoA <-> H2O + Trans-Oct-2-enoyl-CoA | cytosol | 4.2.1.74 | WP_027879198.1 | -
ACOAD3f: Acyl-CoA dehydrogenase (octanoyl-CoA) | Flavin adenine dinucleotide oxidized + Octanoyl-CoA (n-C8:0CoA) <-> Flavin adenine dinucleotide reduced + Trans-Oct-2-enoyl-CoA | cytosol | 1.3.99.3 | WP_027880325.1 | -
ACACT4r: Acetyl-CoA C-acyltransferase (octanoyl-CoA) (r) | Acetyl-CoA + Octanoyl-CoA (n-C8:0CoA) <-> 3-Oxodecanoyl-CoA + Coenzyme A | cytosol | 2.3.1.9 | WP_027878617.1 | -
HACD4: 3-hydroxyacyl-CoA dehydrogenase (3-oxodecanoyl-CoA) | 3-Oxodecanoyl-CoA + H+ + Nicotinamide adenine dinucleotide - reduced <-> (S)-3-Hydroxydecanoyl-CoA + Nicotinamide adenine dinucleotide | cytosol | 1.1.1.35 | WP_027878618.1 or WP_027878769.1 | -
ECOAH4: 3-hydroxyacyl-CoA dehydratase (3-hydroxydecanoyl-CoA) | (S)-3-Hydroxydecanoyl-CoA <-> Trans-Dec-2-enoyl-CoA + H2O | cytosol | 4.2.1.74 | WP_027879198.1 | -
ACOAD4f: Acyl-CoA dehydrogenase (decanoyl-CoA) | Decanoyl-CoA (n-C10:0CoA) + Flavin adenine dinucleotide oxidized <-> Trans-Dec-2-enoyl-CoA + Flavin adenine dinucleotide reduced | cytosol | 1.3.99.3 | WP_027880325.1 | -
ACACT6r: Acetyl-CoA C-acyltransferase (dodecanoyl-CoA) (r) | Acetyl-CoA + Dodecanoyl-CoA (n-C12:0CoA) <-> 3-Oxotetradecanoyl-CoA + Coenzyme A | cytosol | 2.3.1.9 | WP_027878617.1 | -
HACD6: 3-hydroxyacyl-CoA dehydrogenase (3-oxotetradecanoyl-CoA) | 3-Oxotetradecanoyl-CoA + H+ + Nicotinamide adenine dinucleotide - reduced <-> (S)-3-Hydroxytetradecanoyl-CoA + Nicotinamide adenine dinucleotide | cytosol | 1.1.1.35 | WP_027878618.1 or WP_027878769.1 | -
ECOAH6: 3-hydroxyacyl-CoA dehydratase (3-hydroxytetradecanoyl-CoA) | (S)-3-Hydroxytetradecanoyl-CoA <-> H2O + Trans-Tetradec-2-enoyl-CoA | cytosol | 4.2.1.74 | WP_027879198.1 | -
ACOAD6f: Acyl-CoA dehydrogenase (tetradecanoyl-CoA) | Flavin adenine dinucleotide oxidized + Tetradecanoyl-CoA (n-C14:0CoA) <-> Flavin adenine dinucleotide reduced + Trans-Tetradec-2-enoyl-CoA | cytosol | 1.3.99.3 | WP_027880325.1 | -
CTECOAI6: 3-cis-2-trans-enoyl-CoA isomerase | Tetradecenoyl-CoA (n-C14:1CoA) <-> Trans-Tetradec-2-enoyl-CoA | cytosol | 5.3.3.8 | WP_027879198.1 | -
ACACT7r: Acetyl-CoA C-acyltransferase (tetradecanoyl-CoA) (r) | Acetyl-CoA + Tetradecanoyl-CoA (n-C14:0CoA) <-> 3-Oxohexadecanoyl-CoA + Coenzyme A | cytosol | 2.3.1.9 | WP_027878617.1 | -
HACD7: 3-hydroxyacyl-CoA dehydrogenase (3-oxohexadecanoyl-CoA) | 3-Oxohexadecanoyl-CoA + H+ + Nicotinamide adenine dinucleotide - reduced <-> (S)-3-Hydroxyhexadecanoyl-CoA + Nicotinamide adenine dinucleotide | cytosol | 1.1.1.35 | WP_027878618.1 or WP_027878769.1 | -
ECOAH7: 3-hydroxyacyl-CoA dehydratase (3-hydroxyhexadecanoyl-CoA) | (S)-3-Hydroxyhexadecanoyl-CoA <-> H2O + Trans-Hexadec-2-enoyl-CoA | cytosol | 4.2.1.74 | WP_027879198.1 | -
ACOAD7f: Acyl-CoA dehydrogenase (hexadecanoyl-CoA) | Flavin adenine dinucleotide oxidized + Palmitoyl-CoA (n-C16:0CoA) <-> Flavin adenine dinucleotide reduced + Trans-Hexadec-2-enoyl-CoA | cytosol | 1.3.99.3 | WP_027880325.1 | -
CTECOAI7: 3-cis-2-trans-enoyl-CoA isomerase | Hexadecenoyl-CoA (n-C16:1CoA) <-> Trans-Hexadec-2-enoyl-CoA | cytosol | 5.3.3.8 | WP_027879198.1 | -
ACACT8r: Acetyl-CoA acyltransferase (hexadecanoyl-CoA), (r) | 3-Oxooctadecanoyl-CoA + Coenzyme A <-> Acetyl-CoA + Palmitoyl-CoA (n-C16:0CoA) | cytosol | - | - | -
ACCOAC: Acetyl-CoA carboxylase | Acetyl-CoA + ATP + Bicarbonate -> ADP + H+ + Malonyl-CoA + Phosphate | cytosol | 6.4.1.2 | (WP_027879907.1 and WP_027879909.1) or (WP_027879376.1 and WP_027879377.1 and WP_027879981.1 and WP_027881042.1) | -
MCOATA: Malonyl-CoA-ACP transacylase | Acyl carrier protein + Malonyl-CoA <-> Coenzyme A + Malonyl-[acyl-carrier protein] | cytosol | 2.3.1.86 | WP_027880501.1 | -
KAS14: Beta-ketoacyl-ACP synthase | Acetyl-ACP + H+ + Malonyl-[acyl-carrier protein] -> Acyl carrier protein + Acetoacetyl-ACP + CO2 | cytosol | 2.3.1.86 | WP_027879375.1 or WP_027879415.1 or (WP_027879415.1 and WP_027880247.1) | -
ACOATA: Acetyl-CoA ACP transacylase | Acyl carrier protein + Acetyl-CoA <-> Acetyl-ACP + Coenzyme A | cytosol | 2.3.1.86 | WP_027879375.1 or WP_027879415.1 or WP_027880107.1 or WP_027880247.1 or (WP_027879414.1 and WP_027880107.1) | -
KAS15: Beta-ketoacyl-ACP synthase (2) | Acetyl-CoA + H+ + Malonyl-[acyl-carrier protein] -> Acetoacetyl-ACP + CO2 + Coenzyme A | cytosol | 2.3.1.180 | WP_027879375.1 or WP_027879415.1 or WP_027880107.1 or (WP_027879415.1 and WP_027880247.1) | -
KAS16: 3-hydroxy-myristoyl-ACP synthesis | Dodecanoyl-ACP (n-C12:0ACP) + 2 H+ + Malonyl-[acyl-carrier protein] + Nicotinamide adenine dinucleotide phosphate - reduced -> (R)-3-Hydroxytetradecanoyl-[acyl-carrier protein] + Acyl carrier protein + CO2 + Nicotinamide adenine dinucleotide phosphate | cytosol | - | (WP_027878974.1 and WP_027879415.1) or (WP_027878974.1 and WP_027879415.1 and WP_027880247.1) or (WP_027879415.1 and WP_027880233.1 and WP_027880247.1) | -
MACPD: Malonyl-ACP decarboxylase | H+ + Malonyl-[acyl-carrier protein] -> Acetyl-ACP + CO2 | cytosol | 4.1.1.87 | WP_027879375.1 or WP_027879415.1 | -
ACOAD5f: Acyl-CoA dehydrogenase (dodecanoyl-CoA) | Dodecanoyl-CoA (n-C12:0CoA) + Flavin adenine dinucleotide oxidized -> Trans-Dodec-2-enoyl-CoA + Flavin adenine dinucleotide reduced | cytosol | 1.3.99.3 | WP_027880325.1 | -
ECOAH5: 3-hydroxyacyl-CoA dehydratase (3-hydroxydodecanoyl-CoA) | (S)-3-Hydroxydodecanoyl-CoA <-> Trans-Dodec-2-enoyl-CoA + H2O | cytosol | 4.2.1.74 | WP_027879198.1 | -
ACOAD8f: Acyl-CoA dehydrogenase (octadecanoyl-CoA) | Flavin adenine dinucleotide oxidized + Stearoyl-CoA (n-C18:0CoA) <-> Flavin adenine dinucleotide reduced + Trans-Octadec-2-enoyl-CoA | cytosol | - | WP_027880325.1 | -
CTECOAI8: 3-cis-2-trans-enoyl-CoA isomerase | Octadecenoyl-CoA (n-C18:1CoA) <-> Trans-Octadec-2-enoyl-CoA | cytosol | 5.3.3.8 | WP_027879198.1 | -
ECOAH8: 3-hydroxyacyl-CoA dehydratase (3-hydroxyoctadecanoyl-CoA) | (S)-3-Hydroxyoctadecanoyl-CoA <-> H2O + Trans-Octadec-2-enoyl-CoA | cytosol | 4.2.1.134 | WP_027879198.1 | -
HACD5: 3-hydroxyacyl-CoA dehydrogenase (3-oxododecanoyl-CoA) | 3-Oxododecanoyl-CoA + H+ + Nicotinamide adenine dinucleotide - reduced <-> (S)-3-Hydroxydodecanoyl-CoA + Nicotinamide adenine dinucleotide | cytosol | 1.1.1.35 | WP_027878618.1 or WP_027878769.1 | -
HACD8: 3-hydroxyacyl-CoA dehydrogenase (3-oxooctadecanoyl-CoA), peroxisomal | 3-Oxooctadecanoyl-CoA + H+ + Nicotinamide adenine dinucleotide - reduced <-> (S)-3-Hydroxyoctadecanoyl-CoA + Nicotinamide adenine dinucleotide | cytosol | 1.1.1.35 | WP_027878769.1 | -